Cardiolipin Biosynthesis CL(a-13:0/a-15:0/i-21:0/23:0) (SMP0413031)

Organism: Mus musculus
Category: Metabolite Pathway / Metabolic

Summary:
Cardiolipin (CL) is an important component of the inner mitochondrial membrane where it constitutes about 20% of the total lipid composition. It is essential for the optimal function of numerous enzymes that are involved in mitochondrial energy metabolism (Wikipedia). Cardiolipin biosynthesis occurs mainly in the mitochondria, but there also exists an alternative synthesis route for CDP-diacylglycerol that takes place in the endoplasmic reticulum. This second route may supplement this pathway. All membrane-localized enzymes are coloured dark green in the image. First, dihydroxyacetone phosphate (or glycerone phosphate) from glycolysis is used by the cytosolic enzyme glycerol-3-phosphate dehydrogenase [NAD(+)] to synthesize sn-glycerol 3-phosphate. Second, the mitochondrial outer membrane enzyme glycerol-3-phosphate acyltransferase esterifies an acyl-group to the sn-1 position of sn-glycerol 3-phosphate to form 1-acyl-sn-glycerol 3-phosphate (lysophosphatidic acid or LPA). Third, the enzyme 1-acyl-sn-glycerol-3-phosphate acyltransferase converts LPA into phosphatidic acid (PA or 1,2-diacyl-sn-glycerol 3-phosphate) by esterifying an acyl-group to the sn-2 position of the glycerol backbone. PA is then transferred to the inner mitochondrial membrane to continue cardiolipin synthesis. Fourth, magnesium-dependent phosphatidate cytidylyltransferase catalyzes the conversion of PA into CDP-diacylglycerol. Fifth, CDP-diacylglycerol--glycerol-3-phosphate 3-phosphatidyltransferase synthesizes phosphatidylglycerophosphate (PGP). Sixth, phosphatidylglycerophosphatase and protein-tyrosine phosphatase dephosphorylates PGP to form phosphatidylglycerol (PG). Last, cardiolipin synthase catalyzes the synthesis of cardiolipin by transferring a phosphatidyl group from a second CDP-diacylglycerol to PG. It requires a divalent metal cation cofactor.

References:
PMID 3027100, PMID 3755721, PMID 3015943, PMID 1721057, PMID 16682971, PMID 16141072